Lactobacillus salivarius strain LMG 14477 (Tjmoutinho/Lactobacillus): Carbon fixation in photosynthetic organisms
Organism: Ligilactobacillus salivarius
3 reactions and 4 genes.
The model file names no subsystems; reactions are grouped by the subsystem or pathway that their identifiers have in BiGG, VMH, KEGG or MetaCyc, so a group may be only a fragment of its pathway.

1. Sedoheptulose 1,7-bisphosphate D-glyceraldehyde-3-phosphate-lyase (rxn01334_c), EC 4.1.2.-, 4.1.2.13
   Sedoheptulose 1,7-bisphosphate <-> Glycerone-phosphate + D-Erythrose4-phosphate  (cytosol)
   Genes: 1624__SBML_DOTESBML_DOT__peg_._529

2. D-Fructose 6-phosphate:D-glyceraldehyde-3-phosphate glycolaldehyde transferase (rxn00785_c), EC 2.2.1.1
   D-fructose-6-phosphate + Glyceraldehyde3-phosphate <-> D-Xylulose5-phosphate + D-Erythrose4-phosphate  (cytosol)
   Genes: 1624__SBML_DOTESBML_DOT__peg_._80

3. D-fructose-6-phosphate D-erythrose-4-phosphate-lyase (adding phosphate; acetyl-phosphate-forming) (rxn00548_c), EC 4.1.2.22
   Phosphate + D-fructose-6-phosphate -> H2O + Acetylphosphate + D-Erythrose4-phosphate  (cytosol)
   Genes: 1624__SBML_DOTESBML_DOT__peg_._1720 or 1624__SBML_DOTESBML_DOT__peg_._88

Genes: 1624__SBML_DOTESBML_DOT__peg_._529, 1624__SBML_DOTESBML_DOT__peg_._1720, 1624__SBML_DOTESBML_DOT__peg_._88, 1624__SBML_DOTESBML_DOT__peg_._80